JB_bin_11_pep (JianfengLiu1/Biohydrogen_GEMs_iMeta): genome-scale metabolic model of an organism or community that the file does not name
File JB_bin_11_pep.xml in the GitHub repository JianfengLiu1/Biohydrogen_GEMs_iMeta.

The model has 1066 reactions, 783 metabolites and 407 genes. Metabolites by compartment: cytosol 561, extracellular space 114, periplasm 108.
The model file names no subsystems; reactions are grouped by the subsystem or pathway that their identifiers have in BiGG, VMH, KEGG or MetaCyc, so a group may be only a fragment of its pathway.

Subsystems (reactions, genes):
- Reactions with no subsystem: 117, 8
- Cofactor and Prosthetic Group Biosynthesis: 72, 59
- Transport, Inner Membrane: 68, 28
- Transport: 52, 29
- Nucleotide Salvage Pathway: 52, 26
- Alternate Carbon Metabolism: 37, 26
- Transport, Outer Membrane Porin: 34, 0
- Cell Envelope Biosynthesis: 27, 16
- Purine and Pyrimidine Biosynthesis: 24, 24
- Glycerophospholipid metabolism: 23, 5
- Murein Recycling: 20, 5
- Oxidative Phosphorylation: 20, 18
- Glycolysis / Gluconeogenesis: 20, 26
- Arginine and proline metabolism: 19, 10
- Tyrosine, Tryptophan, and Phenylalanine Metabolism: 18, 19
- Pyrimidine metabolism: 18, 4
- Methionine Metabolism: 17, 14
- Inorganic Ion Transport and Metabolism: 16, 17
- Transport, Outer Membrane: 14, 2
- Membrane Lipid Metabolism: 13, 3
- Transport, extracellular: 13, 7
- Pentose phosphate pathway: 13, 14
- Transport, solvent extrusion: 12, 1
- Butanoate metabolism: 11, 6
- ATP-driven transport: 11, 3
- Cofactor and Prosthetic Group Metabolism: 11, 10
- Murein Biosynthesis: 11, 6
- Glycine and Serine Metabolism: 10, 8
- Histidine metabolism: 10, 9
- Pyruvate metabolism: 9, 8
- Citric Acid Cycle: 9, 12
- Purine metabolism: 9, 5
- Amino Acid Metabolism: 9, 5
- Threonine and Lysine Metabolism: 9, 10
- Iron uptake and metabolism: 9, 2
- Folate Metabolism: 9, 11
- Cysteine Metabolism: 8, 10
- Nucleotide Metabolism: 8, 1
- Valine, leucine, and isoleucine metabolism: 8, 6
- Metabolite Repair: 8, 1
- Alanine and Aspartate Metabolism: 7, 8
- Glutamate metabolism: 7, 6
- PHAs Metabolism: 7, 1
- Aromatic Compounds Degradation, Nicotinic acid pathway: 6, 0
- Fructose and mannose metabolism: 6, 4
- Lipids: 6, 5
- Fatty Acid Metabolism: 6, 0
- Vitamins and Cofactor Biosynthesis: 6, 3
- Aromatic Compound degradation: 6, 0
- Aromatic Compounds Degradation, B Ketoadipate pathway: 5, 0
- Heavy Metal Tolerance: 5, 2
- Galactose metabolism: 5, 3
- Exchange and demand reactions: 4, 0
- Nitrogen metabolism: 4, 4
- Sulfur metabolism: 4, 0
- Glycine, serine and threonine metabolism: 4, 4
- Anaplerotic Reactions: 4, 3
- Glyoxylate Metabolism: 3, 2
- Lysine biosynthesis: 3, 1
- Riboflavin metabolism: 3, 3
- Terpenoid backbone biosynthesis: 3, 1
- Amino acids and related molecules: 3, 3
- Mannan Metabolism: 3, 1
- Vitamin B6 metabolism: 3, 1
- Pantothenate and CoA biosynthesis: 2, 1
- Benzoate degradation: 2, 0
- Energy Production and Conversion: 2, 2
- Purine metabolism (De novo): 2, 2
- Methylglyoxal Metabolism: 2, 3
- Phenylalanine, tyrosine and tryptophan biosynthesis: 2, 3
- Propanoate metabolism: 2, 0
- Nicotinate and nicotinamide metabolism: 2, 2
- ROS Detoxification: 2, 2
- Glyoxylate and dicarboxylate metabolism: 2, 3
- One carbon pool by folate: 2, 2
- Central Metabolism: 2, 2
- Secondary transporters: 2, 1
- Glutathione metabolism: 2, 2
- Nitrite metabolism: 2, 2
- Fatty acid synthesis: 2, 5
- NAD Metabolism: 2, 2
- Biomass and maintenance functions: 2, 2
- TCA cycle: 2, 4
- Cofactor and Prosthetic Group Biosynthesis, Thiamine Metabolism: 1, 0
- PHB byosynthesis: 1, 0
- Aminosugars metabolism: 1, 0
- Alternate Carbon, Butanediol Metabolism: 1, 1
- Nucleotides and nucleic acids: 1, 0
- Vitamins & Cofactor Biosynthesis: 1, 0
- Coenzymes and prosthetic groups: 1, 1
- IMP Biosynthesis: 1, 1
- Cofactor and Prosthetic Group Biosynthesis, Pantothenate and CoA Biosynthesis: 1, 1
- Carbohydrates and related molecules: 1, 1
- Cell Envelope Biosynthesis, Cellulose Metabolism: 1, 1
- Alternate Carbon and Nitrogen source, D Amino acids Metabolism: 1, 0
- Alternate Carbon and Nitrogen source, Ectoine Metabolism: 1, 0
- Starch and sucrose metabolism: 1, 0
- Photosynthesis: 1, 1
- Vitamin B12 and protoheme metabolism: 1, 1
- Photorespiration/Glyoxylate Degredation: 1, 1
- Carbohydrate Metabolism: 1, 1
- Transport of unknown mechanism: 1, 0
- Cholesterol metabolism: 1, 0
- Fatty acid elongation: 1, 5
- Membrane Metabolism: 1, 0
- Cofactor and Prosthetic Group Biosynthesis, Terpenoid backbone biosynthesis: 1, 1
- Cofactor biosynthesis: Folate biosynthesis: 1, 1
- Other: 1, 0
- Valine, leucine and isoleucine degradation: 1, 2
- Gluconeogenesis: 1, 0
- Glyoxylate Biosynthesis: 1, 0
- CoA Biosynthesis: 1, 1
- Translation: 1, 1
- Pyridoxine Metabolism: 1, 1
- Glycogen and sucrose metabolism: 1, 0
- PEP-dependent transporter: 1, 0
- Thiamin Biosynthesis: 1, 0
- Aminosugar metabolism: 1, 1
- Cell Wall/Membrane/Envelope Metabolism: 1, 1
- Channel-type facilitator: 1, 2

Biomass reaction Biomass reaction: 0.000223 10-Formyltetrahydrofolate + 0.513689 L-Alanine + 0.000223 S-Adenosyl-L-methionine + 0.295792 L-Arginine + 0.241055 L-Asparagine + 0.241055 L-Aspartate + 54.1248 ATP + 0.005205 Calcium + 0.005205 Chloride + 0.000576 Coenzyme A + 0.0001 Co2+ + 0.133508 CTP + 0.000709 Copper + 0.09158 L-Cysteine + 0.026166 DATP + 0.027017 DCTP + 0.027017 DGTP + 0.026166 DTTP + 0.000223 Flavin adenine dinucleotide oxidized + 0.006715 Fe2+ + 0.007808 Iron (Fe3+) + 0.26316 L-Glutamine + 0.26316 L-Glutamate + 0.612638 Glycine + 0.215096 GTP + 48.6015 H2O + 0.094738 L-Histidine + 0.290529 L-Isoleucine + 0.195193 Potassium + 0.450531 L-Leucine + 0.343161 L-Lysine + 0.153686 L-Methionine + 0.008675 Magnesium + 0.000223 5,10-Methylenetetrahydrofolate + 0.000691 Manganese + 0.0001 Menaquinol 8 + 0.001831 Nicotinamide adenine dinucleotide + 0.000447 Nicotinamide adenine dinucleotide phosphate + 0.185265 L-Phenylalanine + 0.221055 L-Proline + 0.000223 Pyridoxal 5'-phosphate + 0.000223 Riboflavin C17H20N4O6 + 0.215792 L-Serine + 0.004338 Sulfate + 0.000223 5,6,7,8-Tetrahydrofolate + 0.000223 Thiamine diphosphate + 0.253687 L-Threonine + 0.056843 L-Tryptophan + 0.137896 L-Tyrosine + 0.1 Undecaprenyl-diphospho-N-acetylmuramoyl-(N-acetylglucosamine)-L-ala-D-glu-meso-2,6-diaminopimeloyl-D-ala-D-ala + 0.144104 UTP + 0.423162 L-Valine + 0.000341 Zinc => 53.95 ADP + 53.95 H+ + 53.9457 Phosphate + 0.773903 Diphosphate